One subsystem of KBase model GCF_000284155.1, a genome-scale metabolic model of Rickettsia australis str. Cutlack: 10 reactions.
The model file names no subsystems; reactions are grouped by the subsystem or pathway that their identifiers have in BiGG, VMH, KEGG or MetaCyc, so a group may be only a fragment of its pathway.

- ATP + heptosyl-heptosyl-kdo2-lipidA -> ADP + 4 H+ + phospho-heptosyl-heptosyl-kdo2-lipidA in the cytosol. LPS heptose kinase I (LPS core synthesis), no gene assigned.
- ADP-L-glycero-D-manno-heptose + phospho-heptosyl-heptosyl-kdo2-lipidA -> ADP + heptosyl-phospho-heptosyl-heptosyl-kdo2-lipidA in the cytosol. heptosyltransferase III (LPS core synthesis), no gene assigned.
- ATP + heptosyl-phospho-heptosyl-heptosyl-kdo2-lipidA -> ADP + H+ + phospho-heptosyl-phospho-heptosyl-heptosyl-kdo2-lipidA in the cytosol. LPS heptose kinase II (LPS core synthesis), no gene assigned.
- CMP-KDO + phospho-heptosyl-phospho-heptosyl-heptosyl-kdo2-lipidA -> CMP + H+ + kdo-phospho-heptosyl-phospho-heptosyl-heptosyl-kdo2-lipidA in the cytosol. 3-deoxy-D-manno-octulosonic acid transferase III (LPS core biosynthesis), no gene assigned.
- 4 H+ + dTDP-rhamnose + kdo-phospho-heptosyl-phospho-heptosyl-heptosyl-kdo2-lipidA -> dTDP + inner core oligosaccharide lipid A in the cytosol. rhamnosyltransferase I (LPS core biosynthesis), no gene assigned.
- UDP-glucose + inner core oligosaccharide lipid A -> UDP + 4 H+ + glucosyl-inner core oligosaccharide lipid A in the cytosol. glucosyltransferase I (LPS core synthesis), no gene assigned.
- UDP-glucose + glucosyl-inner core oligosaccharide lipid A -> UDP + galactosyl-glucosyl-inner core oligosaccharide lipid A in the cytosol. galactosyltransferase I (LPS core synthesis), no gene assigned.
- UDP-glucose + galactosyl-glucosyl-inner core oligosaccharide lipid A -> UDP + glucosyl-galactosyl-glucosyl-inner core oligosaccharide lipid A in the cytosol. glucosyltransferase II (LPS core synthesis), no gene assigned.
- UDP-glucose + glucosyl-galactosyl-glucosyl-inner core oligosaccharide lipid A -> UDP + glucosyl-glucosyl-galactosyl-glucosyl-inner core oligosaccharide lipid A in the cytosol. glucosyltransferase III (LPS core synthesis), no gene assigned.
- ADP-L-glycero-D-manno-heptose + glucosyl-glucosyl-galactosyl-glucosyl-inner core oligosaccharide lipid A -> ADP + core oligosaccharide lipid A in the cytosol. heptosyltransferase IV (LPS core synthesis), no gene assigned.

Subsystem: Lipopolysaccharide Biosynthesis / Recycling